A KEGG organism pathway
Organism: Lacticaseibacillus rhamnosus GG (Prokaryotes > Bacteria > Bacilli > Lacticaseibacillus)
Projected from a reference pathway through KEGG orthologs, so not all of it need apply to this organism.

[Reactions]
* Hydrogen sulfide => L-Cysteine. O-Acetyl-L-serine + Hydrogen sulfide <=> L-Cysteine + Acetate (R00897, EC 2.5.1.47). Catalysed by cysteine synthase: LRHM_0547.

The pathway described above: Sulfur cycle - Lacticaseibacillus rhamnosus GG
KEGG pathway lrg01320
Class: Pathway map

[Modules complete in this genome]
* Cysteine biosynthesis, serine => cysteine (M00021)
